One subsystem of 553199.9 (emmamglass/PATHGENN), a genome-scale metabolic model of Cutibacterium acnes SK137: 7 reactions and 2 genes.
The model file names no subsystems; reactions are grouped by the subsystem or pathway that their identifiers have in BiGG, VMH, KEGG or MetaCyc, so a group may be only a fragment of its pathway.
The model names genes by KEGG entries, such as dex:HWD60_13890. These are probably homologs, not this organism's own genes.

reaction | equation | compartment | EC | gene rule | PMID
Enoyl-Coa Hydratase (C8:0) | (S)-Hydroxyoctanoyl-CoA ⇌ (2E)-Octenoyl-CoA + H2O | cytosol | 4.2.1.17, 4.2.1.74 | dex:HWD60_13890 or pak:HMPREF0675_4955 | -
Enoyl-Coa Hydratase (C6:0) | (S)-Hydroxyhexanoyl-CoA ⇌ H2O + (2E)-Hexenoyl-CoA | cytosol | 4.2.1.-, 4.2.1.17, 4.2.1.74 | dex:HWD60_13890 or pak:HMPREF0675_4955 | -
Enoyl-Coa Hydratase (C14:0) | (S)-3-Hydroxytetradecanoyl-CoA ⇌ (2E)-Tetradecenoyl-CoA + H2O | cytosol | 4.2.1.17, 4.2.1.74 | dex:HWD60_13890 or pak:HMPREF0675_4955 | -
Enoyl-Coa Hydratase (C12:0) | (S)-3-Hydroxydodecanoyl-CoA ⇌ (2E)-Dodecenoyl-CoA + H2O | cytosol | 4.2.1.17, 4.2.1.74 | dex:HWD60_13890 or pak:HMPREF0675_4955 | -
Enoyl-Coa Hydratase (C10:0) | (S)-Hydroxydecanoyl-CoA ⇌ (2E)-Decenoyl-CoA + H2O | cytosol | 4.2.1.17, 4.2.1.74 | dex:HWD60_13890 or pak:HMPREF0675_4955 | -
(3S)-3-Hydroxyacyl-CoA hydro-lyase | (S)-3-Hydroxyacyl-CoA ⇌ trans-2-Enoyl-CoA + H2O | cytosol | 4.2.1.-, 4.2.1.134, 4.2.1.17 | dex:HWD60_13890 | -
Enoyl-Coa Hydratase (C16:0) | (S)-3-Hydroxyhexadecanoyl-CoA ⇌ (2E)-Hexadecenoyl-CoA + H2O | cytosol | 4.2.1.17, 4.2.1.74 | dex:HWD60_13890 or pak:HMPREF0675_4955 | -

Subsystem: Fatty acid elongation